AGORA2 Enterococcus faecalis D32: Reactions with no subsystem
Organism: Enterococcus faecalis D32
16 reactions and 18 genes.

1. ATP synthase (four protons for one ATP) (ATPS4), EC 3.6.3.14
   ADP [cytosol] + 4 H+ [extracellular space] + phosphate [cytosol] => ATP [cytosol] + H2O [cytosol] + 3 H+ [cytosol]
   Genes: EFD32_RS11245 and (EFD32_RS11235 or WP_002356559.1) and unknown gene and EFD32_RS11250 and unknown gene and EFD32_RS11255 and unknown genes and EFD32_RS11240
   MetaNetX MNXR81785

2. cytochrome oxidase bd (ubiquinol-8: 2 protons) (CYTBD), EC 1.10.3.14
   2 H+ [cytosol] + 0.5 O2 [cytosol] + Ubiquinol-8 [cytosol] => H2O [cytosol] + 2 H+ [extracellular space] + Ubiquinone-8 [cytosol]
   Genes: 1206105.3.1727_19.peg or 1206105.3.1728.peg
   MetaNetX MNXR55178

3. Fe2 NAD oxidoreductase (FE2DH)
   2 Fe2+ + H+ + NAD+ <=> 2 Fe3+ + NADH  (cytosol)
   Genes: EFD32_RS14395
   MetaNetX MNXR7459

4. bio1
   0.0030965 10-Formyltetrahydrofolate + 0.0030965 2-Demethylmenaquinone 8 + 0.0030965 5-Methyltetrahydrofolate + 0.0030965 acyl carrier protein + 0.025011 Peptidoglycan polymer (n subunits) + 0.0030965 Adenosylcobalamin + 0.42793 L-alanine + 0.0030965 S-Adenosyl-L-methionine + 0.2467 L-arginine + 0.20083 L-asparagine + 0.20083 L-aspartate + 40.1102 ATP + 0.0030965 calcium(2+) + 0.0030965 Chloride + 0.010648 cardiolipin (tetraoctadecanoyl, n-C18:0) + 0.010648 cardiolipin (14-methyl-hexadecanoyl, anteiso-C17) + 0.010648 cardiolipin (15-methyl-hexadecanoyl, iso-C17) + 0.0030965 CoA + 0.0030965 Co2+ + 0.084104 CTP + 0.0030965 Cu2+ + 0.076147 L-cysteine + 0.02006 dATP + 0.011985 dCTP + 0.011985 dGTP + DNA replication + 0.02006 dTTP + 0.0030965 FAD + 0.0030965 Fe2+ + 0.0030965 Fe3+ + 0.21909 L-glutamine + 0.21909 L-glutamate + 0.50987 Glycine + 0.001806 glycerol teichoic acid (n=45), linked, unsubstituted + 0.001806 glycerol teichoic acid (n=45), linked, D-ala substituted + 0.001806 glycerol teichoic acid (n=45), linked, glucose substituted + 0.0030965 Reduced glutathione + 0.13541 GTP + 35.5403 H2O + 0.079264 L-histidine + 0.2418 L-isoleucine + 0.0030965 potassium + 0.37539 L-leucine + 0.28544 L-lysine + 0.1278 L-methionine + 0.0030965 magnesium + 0.0030965 Mn2+ + 0.0030965 Menaquinone 8 + 0.0030965 NAD+ + 0.0030965 NADP+ + 0.010648 phosphatidylethanolamine (dioctadecanoyl, n-C18:0) + 0.010648 Phosphatidylethanolamine (14-methyl-hexadecanoyl, anteiso-C17) + 0.010648 Phosphatidylethanolamine (15-methyl-hexadecanoyl, iso-C17) + 0.010648 Phosphatidylglycerol (dioctadecanoyl, n-C18:0) + 0.010648 Phosphatidylglycerol (14-methyl-hexadecanoyl, anteiso-C17) + 0.010648 Phosphatidylglycerol (15-methyl-hexadecanoyl, iso-C17) + 0.15452 L-phenylalanine + 0.0030965 Protoheme + 0.18435 L-proline + Protein biosynthesis + 0.0030965 Putrescine + 0.0030965 Pyridoxal 5-phosphate + 0.0030965 Ubiquinone-8 + 0.0030965 Riboflavin + RNA transcription + 0.17946 L-serine + 0.0030965 Siroheme + 0.0030965 sulfate + 0.0030965 Spermidine + 0.001885 minor teichoic acid (acetylgalactosamine glucose phosphate, n=30) + 0.0030965 5,6,7,8-Tetrahydrofolate + 0.0030965 Thiamine diphosphate + 0.21107 L-threonine + 0.047202 L-tryptophan + 0.12068 L-tyrosine + 0.025011 Undecaprenyl diphosphate + 0.001806 UDP-D-glucuronate + 0.090832 UTP + 0.35223 L-valine + 0.0030965 Zinc => 0.025011 Peptidoglycan polymer (n-1 subunits) + 40 ADP + 0.0030965 apoprotein + Produced biomass + 0.0030965 Cobinamide + 0.0030965 5,6-Dimethylbenzimidazole + 40 H+ + 39.9969 phosphate + 0.48461 Diphosphate  (cytosol)

5. flavin reductase (NAD) (FLVRx), EC 1.5.1.36, 1.5.1.41
   H+ + NADH + Riboflavin => NAD+ + Reduced riboflavin  (cytosol)
   Genes: EFD32_RS04165
   MetaNetX MNXR82867

6. frdo (FRDO), EC 1.18.1.2
   Reduced ferredoxin + NADP+ => Oxidized ferredoxin + H+ + NADPH  (cytosol)
   Genes: WP_002368301.1

7. hydrogenase (ubiquinone-8: 2 protons) (HYD1), EC 1.12.99.6
   Hydrogen [cytosol] + 2 H+ [cytosol] + Ubiquinone-8 [cytosol] => 2 H+ [extracellular space] + Ubiquinol-8 [cytosol]
   Genes: unknown genes and (EFD32_RS08955 or WP_002356974.1) and unknown genes
   MetaNetX MNXR69266

8. NADH dehydrogenase (ubiquinone-8 ) (NADH5), EC 1.6.5.3
   H+ + NADH + Ubiquinone-8 => NAD+ + Ubiquinol-8  (cytosol)
   Genes: WP_002381006.1 or WP_002360017.1 or EFD32_RS01905 or EFD32_RS08925
   MetaNetX MNXR83430

9. NADH dehydrogenase (ubiquinone-8 & 3.5 protons) (NADH6), EC 1.6.5.3
   4.5 H+ [cytosol] + NADH [cytosol] + Ubiquinone-8 [cytosol] => 3.5 H+ [extracellular space] + NAD+ [cytosol] + Ubiquinol-8 [cytosol]
   Genes: WP_002361833.1
   MetaNetX MNXR83431

10. cytochrome oxidase bd (menaquinol-8: 2 protons) (CYTBD2), EC 1.10.3.12
   2 H+ [cytosol] + Menaquinol 8 [cytosol] + 0.5 O2 [cytosol] => H2O [cytosol] + 2 H+ [extracellular space] + Menaquinone 8 [cytosol]
   Genes: 1206105.3.1727_19.peg or 1206105.3.1728.peg
   MetaNetX MNXR68616

11. NADH dehydrogenase (menaquinone-8 & 0 protons) (NADH10), EC 1.6.5.3
   H+ + Menaquinone 8 + NADH => Menaquinol 8 + NAD+  (cytosol)
   Genes: EFD32_RS08925 or WP_002381006.1 or WP_002360017.1 or EFD32_RS01905
   MetaNetX MNXR83428

12. Trimethylamine N-oxide reductase (menaquinol 8) (TMAOR1), EC 1.6.6.9
   H+ + Menaquinol 8 + Trimethylamine N-oxide => H2O + Menaquinone 8 + trimethylamine  (cytosol)
   MetaNetX MNXR26708

13. NADH dehydrogenase (menaquinone-8 & 2 protons) (NADH7), EC 1.6.5.3
   3 H+ [cytosol] + Menaquinone 8 [cytosol] + NADH [cytosol] => 2 H+ [extracellular space] + Menaquinol 8 [cytosol] + NAD+ [cytosol]
   Genes: WP_002361833.1
   MetaNetX MNXR69516

14. NADH dehydrogenase (demethylmenaquinone-8 & 2.8 protons) (NADH8), EC 1.6.5.3
   2-Demethylmenaquinone 8 [cytosol] + 3.8 H+ [cytosol] + NADH [cytosol] => 2-Demethylmenaquinol 8 [cytosol] + 2.8 H+ [extracellular space] + NAD+ [cytosol]
   Genes: WP_002361833.1
   MetaNetX MNXR69517

15. Trimethylamine N-oxide reductase (demethylmenaquinol 8) (TMAOR2), EC 1.6.6.9
   2-Demethylmenaquinol 8 + H+ + Trimethylamine N-oxide => 2-Demethylmenaquinone 8 + H2O + trimethylamine  (cytosol)
   MetaNetX MNXR26771

16. NADH dehydrogenase (demethylmenaquinone-8 & 0 protons) (NADH9), EC 1.6.5.3
   2-Demethylmenaquinone 8 + H+ + NADH => 2-Demethylmenaquinol 8 + NAD+  (cytosol)
   Genes: WP_002381006.1 or EFD32_RS01905 or WP_002360017.1 or EFD32_RS08925
   MetaNetX MNXR26765